Fructose and mannose metabolism in Lactobacillus delbrueckii subsp. bulgaricus
Subsystem of Lactobacillus delbrueckii subsp. bulgaricus strain Vib27 (Tjmoutinho/Lactobacillus), a genome-scale metabolic model of Lactobacillus delbrueckii subsp. bulgaricus. It holds 7 reactions and 6 genes.
The model file names no subsystems; reactions are grouped by the subsystem or pathway that their identifiers have in BiGG, VMH, KEGG or MetaCyc, so a group may be only a fragment of its pathway.

1. ATP:6-deoxy-L-galactose 1-phosphotransferase, EC 2.7.1.52
   ATP + L-Fucose ⇌ ADP + H+ + L-Fucose 1-phosphate  (cytosol)
   Genes: 1585_._10_._peg_._1397

2. ATP:D-fructose 1-phosphotransferase, EC 2.7.1.3
   ATP + D-Fructose ⇌ ADP + H+ + D-fructose-1-phosphate  (cytosol)
   Genes: 1585_._10_._peg_._1520

3. ATP:D-fructose-1-phosphate 6-phosphotransferase, EC 2.7.1.56
   ATP + D-fructose-1-phosphate ⇌ ADP + H+ + D-fructose-1,6-bisphosphate  (cytosol)
   Genes: 1585_._10_._peg_._1397

4. D-Fructose 1-phosphate D-glyceraldehyde-3-phosphate-lyase, EC 4.1.2.13
   D-fructose-1-phosphate ⇌ Glycerone-phosphate + D-Glyceraldehyde  (cytosol)
   Genes: 1585_._10_._peg_._1278

5. L-Rhamnulose-1-phosphate lactaldehyde-lyase, EC 4.1.2.19
   L-Rhamnulose 1-phosphate ⇌ Glycerone-phosphate + L-Lactaldehyde  (cytosol)
   Genes: 1585_._10_._peg_._498

6. ATP:D-glyceraldehyde 3-phosphotransferase, EC 2.7.1.28
   ATP + D-Glyceraldehyde ⇌ ADP + H+ + Glyceraldehyde3-phosphate  (cytosol)
   Genes: 1585_._10_._peg_._1916

7. D-Mannose 6-phosphate 1,6-phosphomutase, EC 5.4.2.8
   D-mannose-6-phosphate ⇌ D-Mannose1-phosphate  (cytosol)
   Genes: 1585_._10_._peg_._2101

Genes: 1585_._10_._peg_._1916, 1585_._10_._peg_._1397, 1585_._10_._peg_._1520, 1585_._10_._peg_._1278, 1585_._10_._peg_._498, 1585_._10_._peg_._2101